4-nitrophenol degradation I in an organism or community that the file does not name
Subsystem of GCA_900200035.1 (dienerlab/2026_strain_course), a genome-scale metabolic model of an organism or community that the file does not name. It holds 5 reactions and 14 genes.

- H2O + NAD + 4-Hydroxymuconic semialdehyde => 2 H+ + NADH + Maleylacetate in the cytosol. 4-Hydroxymuconic-semialdehyde:NAD+ oxidoreductase (EC 1.2.1.61), encoded by FZTC01000010_1_132 or FZTC01000010_1_88 or FZTC01000012_1_65 or FZTC01000014_1_61 or FZTC01000014_1_76 or FZTC01000015_1_42 or FZTC01000015_1_516 or FZTC01000017_1_115 or FZTC01000019_1_121 or FZTC01000019_1_164 or FZTC01000019_1_171 or FZTC01000019_1_464 or FZTC01000019_1_53.
- H+ + NADH + Maleylacetate => NAD + 3-Oxoadipate in the cytosol. 3-oxoadipate:NAD+ oxidoreductase (EC 1.3.1.32), encoded by FZTC01000010_1_132 or FZTC01000010_1_88 or FZTC01000012_1_65 or FZTC01000014_1_61 or FZTC01000014_1_76 or FZTC01000015_1_42 or FZTC01000015_1_516 or FZTC01000017_1_115 or FZTC01000019_1_121 or FZTC01000019_1_164 or FZTC01000019_1_171 or FZTC01000019_1_464 or FZTC01000019_1_53.
- H+ + NADPH + Maleylacetate => NADP + 3-Oxoadipate in the cytosol. 3-oxoadipate:NADP+ oxidoreductase (EC 1.3.1.32), encoded by FZTC01000010_1_132 or FZTC01000010_1_88 or FZTC01000012_1_65 or FZTC01000014_1_61 or FZTC01000014_1_76 or FZTC01000015_1_42 or FZTC01000015_1_516 or FZTC01000017_1_115 or FZTC01000019_1_121 or FZTC01000019_1_164 or FZTC01000019_1_171 or FZTC01000019_1_464 or FZTC01000019_1_53.
- H+ + NADPH + Chinone => NADP + Quinol in the cytosol. NADPH:p-benzoquinone oxidoreductase (EC 1.6.5.6), encoded by FZTC01000017_1_124.
- H+ + NADH + 5-Methylmaleylacetate => NAD + 2-Methyl-3-oxoadipate in the cytosol. maleylacetate reductase (EC 1.3.1.32), encoded by FZTC01000010_1_132 or FZTC01000010_1_88 or FZTC01000012_1_65 or FZTC01000014_1_61 or FZTC01000014_1_76 or FZTC01000015_1_42 or FZTC01000015_1_516 or FZTC01000017_1_115 or FZTC01000019_1_121 or FZTC01000019_1_164 or FZTC01000019_1_171 or FZTC01000019_1_464 or FZTC01000019_1_53.